# C5-Branched dibasic acid metabolism - Mycobacteroides abscessus subsp. bolletii 50594
KEGG pathway mabb00660
Organism: Mycobacteroides abscessus subsp. bolletii 50594 (Prokaryotes > Bacteria > Actinomycetota > Mycobacteroides)
Genes are placed on KEGG's reference pathway by orthology. The organism may not use every step.
Class: Metabolism > Carbohydrate metabolism

Isoleucine biosynthesis, pyruvate => 2-oxobutanoate (module M00535, partly present):
Step 1: Pyruvate => (R)-2-Methylmalate. Reaction R07399. No gene is listed for this step.
Step 2: (R)-2-Methylmalate <=> 2-Methylmaleate. (R)-2-Methylmalate <=> 2-Methylmaleate + H2O (R03896, EC 4.2.1.35). Catalysed by 3-isopropylmalate/(R)-2-methylmalate dehydratase large subunit: MASS_3239, MASS_4893; 3-isopropylmalate/(R)-2-methylmalate dehydratase small subunit: MASS_3238, MASS_4894.
Step 3: 2-Methylmaleate <=> D-erythro-3-Methylmalate. 2-Methylmaleate + H2O <=> D-erythro-3-Methylmalate (R03898, EC 4.2.1.35). Catalysed by 3-isopropylmalate/(R)-2-methylmalate dehydratase large subunit: MASS_3239, MASS_4893; 3-isopropylmalate/(R)-2-methylmalate dehydratase small subunit: MASS_3238, MASS_4894.
Step 4: D-erythro-3-Methylmalate <=> 2-Oxobutanoate. 2-Oxobutanoate + CO2 + NADH + H+ <=> D-erythro-3-Methylmalate + NAD+ (R00994, EC 1.1.1.85). Catalysed by 3-isopropylmalate dehydrogenase: MASS_3248.

Further reactions:
Pyruvate => (S)-2-Acetolactate. (S)-2-Acetolactate + CO2 <=> 2 Pyruvate (R00226, EC 2.2.1.6). Catalysed by acetolactate synthase I/II/III large subunit: MASS_2092, MASS_3261, MASS_3500; acetolactate synthase I/III small subunit: ilvH (MASS_3260).
Itaconate <=> Itaconyl-CoA. ATP + Itaconate + CoA <=> ADP + Orthophosphate + Itaconyl-CoA (R02404, EC 6.2.1.5). Catalysed by succinyl-CoA synthetase alpha subunit: MASS_1049; succinyl-CoA synthetase beta subunit: sucC (MASS_1048).
